Pathway: Metabolic pathways - Aureibacter tunicatorum (part 4 of 7)
KEGG pathway atk01100
Organism: Aureibacter tunicatorum (Prokaryotes > Bacteria > Bacteroidota > Aureibacter)
The steps and any description are KEGG's general ones. This genome's genes are matched to them by orthology.

## Arginine biosynthesis, glutamate => acetylcitrulline => arginine (module M00845, partly present)
1. L-Glutamate <=> N-Acetyl-L-glutamate. Reaction R00259. No gene is listed for this step.
2. N-Acetyl-L-glutamate <=> N-Acetyl-L-glutamate 5-phosphate. ATP + N-Acetyl-L-glutamate <=> ADP + N-Acetyl-L-glutamate 5-phosphate (R02649, EC 2.7.2.8). Catalysed by acetylglutamate kinase: argB (AUTU_17110).
3. N-Acetyl-L-glutamate 5-phosphate <=> N-Acetyl-L-glutamate 5-semialdehyde. N-Acetyl-L-glutamate 5-semialdehyde + Orthophosphate + NADP+ <=> N-Acetyl-L-glutamate 5-phosphate + NADPH + H+ (R03443, EC 1.2.1.38). Catalysed by N-acetyl-gamma-glutamyl-phosphate reductase: argC (AUTU_17140).
4. N-Acetyl-L-glutamate 5-semialdehyde <=> N-Acetylornithine. N-Acetylornithine + 2-Oxoglutarate <=> N-Acetyl-L-glutamate 5-semialdehyde + L-Glutamate (R02283, EC 2.6.1.11). Catalysed by acetylornithine/N-succinyldiaminopimelate aminotransferase: argD_1.
5. N-Acetylornithine + Carbamoyl phosphate <=> N-Acetyl-L-citrulline. Reaction R07245. No gene is listed for this step.
6. N-Acetyl-L-citrulline <=> L-Citrulline. N-Acetyl-L-citrulline + H2O <=> Acetate + L-Citrulline (R09107, EC 3.5.1.16). Catalysed by acetylornithine deacetylase: AUTU_17100.
7. L-Citrulline + L-Aspartate <=> N-(L-Arginino)succinate. ATP + L-Citrulline + L-Aspartate <=> AMP + Diphosphate + N-(L-Arginino)succinate (R01954, EC 6.3.4.5). Catalysed by argininosuccinate synthase: AUTU_17150.
8. N-(L-Arginino)succinate <=> L-Arginine + Fumarate. N-(L-Arginino)succinate <=> Fumarate + L-Arginine (R01086, EC 4.3.2.1). Catalysed by argininosuccinate lyase: argH (AUTU_17090).

## PreQ1 biosynthesis, GTP => 7-Aminomethyl-7-deazaguanine (module M00988, partly present)
1. GTP <=> Formamidopyrimidine nucleoside triphosphate. Reaction R00428 (folE2, folE1), as in step 1 of module M00126.
2. Formamidopyrimidine nucleoside triphosphate <=> 2,5-Diaminopyrimidine nucleoside triphosphate. Reaction R05046 (folE2, folE1), as in step 2 of module M00126.
3. 2,5-Diaminopyrimidine nucleoside triphosphate <=> 2,5-Diamino-6-(5'-triphosphoryl-3',4'-trihydroxy-2'-oxopentyl)-amino-4-oxopyrimidine. Reaction R05048 (folE2, folE1), as in step 3 of module M00126.
4. 2,5-Diamino-6-(5'-triphosphoryl-3',4'-trihydroxy-2'-oxopentyl)-amino-4-oxopyrimidine <=> 7,8-Dihydroneopterin 3'-triphosphate. Reaction R04639 (folE2, folE1), as in step 4 of module M00126.
5. 7,8-Dihydroneopterin 3'-triphosphate <=> 6-Carboxy-5,6,7,8-tetrahydropterin. 7,8-Dihydroneopterin 3'-triphosphate + H2O <=> 6-Carboxy-5,6,7,8-tetrahydropterin + Acetaldehyde + Triphosphate (R09959, EC 4.1.2.50). Catalysed by 6-pyruvoyltetrahydropterin/6-carboxytetrahydropterin synthase: AUTU_11440, ygcM (AUTU_11800).
6. 6-Carboxy-5,6,7,8-tetrahydropterin <=> 7-Carboxy-7-carbaguanine. 6-Carboxy-5,6,7,8-tetrahydropterin <=> 7-Carboxy-7-carbaguanine + Ammonia (R10002, EC 4.3.99.3). Catalysed by 7-carboxy-7-deazaguanine synthase: queE (AUTU_21810).
7. 7-Carboxy-7-carbaguanine <=> 7-Cyano-7-carbaguanine. Reaction R09978. No gene is listed for this step.
8. 7-Cyano-7-carbaguanine <=> 7-Aminomethyl-7-carbaguanine. Reaction R07605. No gene is listed for this step.

## Glucuronate degradation, glucuronate => pyruvate + glyceraldehyde-3P (module M00061, partly present)
1. D-Glucuronate <=> D-Fructuronate (R01482, EC 5.3.1.12). Catalysed by glucuronate isomerase: uxaC (AUTU_22870).
2. D-Fructuronate <=> D-Mannonate. Reaction R02454. No gene is listed for this step.
3. D-Mannonate <=> 2-Dehydro-3-deoxy-D-gluconate. D-Mannonate <=> 2-Dehydro-3-deoxy-D-gluconate + H2O (R05606, EC 4.2.1.8). Catalysed by mannonate dehydratase: uxuA (AUTU_22850).
4. 2-Dehydro-3-deoxy-D-gluconate <=> 2-Dehydro-3-deoxy-6-phospho-D-gluconate. ATP + 2-Dehydro-3-deoxy-D-gluconate <=> ADP + 2-Dehydro-3-deoxy-6-phospho-D-gluconate (R01541, EC 2.7.1.45). Catalysed by 2-dehydro-3-deoxygluconokinase: AUTU_22860.
5. 2-Dehydro-3-deoxy-6-phospho-D-gluconate <=> Pyruvate + D-Glyceraldehyde 3-phosphate. 2-Dehydro-3-deoxy-6-phospho-D-gluconate <=> D-Glyceraldehyde 3-phosphate + Pyruvate (R05605, EC 4.1.2.14). Catalysed by 2-dehydro-3-deoxyphosphogluconate aldolase / (4S)-4-hydroxy-2-oxoglutarate aldolase: AUTU_22880.

## Pantothenate biosynthesis, valine/L-aspartate => pantothenate (module M00119, partly present)
1. L-Valine <=> 3-Methyl-2-oxobutanoic acid. Reaction R01214 (AUTU_09300), as in step 5 of module M00019.
2. 3-Methyl-2-oxobutanoic acid <=> 2-Dehydropantoate. 5,10-Methylenetetrahydrofolate + 3-Methyl-2-oxobutanoic acid + H2O <=> Tetrahydrofolate + 2-Dehydropantoate (R01226, EC 2.1.2.11). Catalysed by 3-methyl-2-oxobutanoate hydroxymethyltransferase: panB_1 (AUTU_01950), panB_2 (AUTU_34860).
3. 2-Dehydropantoate <=> (R)-Pantoate. Reaction R02472. No gene is listed for this step.
4. New starting compound: L-Aspartate <=> beta-Alanine. L-Aspartate <=> beta-Alanine + CO2 (R00489, EC 4.1.1.11, 4.1.1.15). Catalysed by aspartate 1-decarboxylase: panD (AUTU_38140); glutamate decarboxylase: gadB (AUTU_45730).
5. (R)-Pantoate + beta-Alanine <=> Pantothenate. ATP + (R)-Pantoate + beta-Alanine <=> AMP + Diphosphate + Pantothenate (R02473, EC 6.3.2.1). Catalysed by pantoate--beta-alanine ligase: panC (AUTU_38130).

## Molybdenum cofactor biosynthesis, GTP => molybdenum cofactor (module M00880, partly present)
1. GTP <=> (8S)-3',8-Cyclo-7,8-dihydroguanosine 5'-triphosphate. GTP + S-Adenosyl-L-methionine + Reduced acceptor <=> (8S)-3',8-Cyclo-7,8-dihydroguanosine 5'-triphosphate + 5'-Deoxyadenosine + L-Methionine + Acceptor (R09394, EC 4.1.99.22). Catalysed by GTP 3',8-cyclase: moaA (AUTU_03300).
2. (8S)-3',8-Cyclo-7,8-dihydroguanosine 5'-triphosphate <=> Precursor Z. Reaction R11372. No gene is listed for this step.
3. Precursor Z <=> Molybdopterin. Precursor Z + 2 Thiocarboxy-[sulfur-carrier protein] <=> Molybdopterin + 2 Sulfur-carrier protein (R09395, EC 2.8.1.12). Catalysed by molybdopterin synthase catalytic subunit: AUTU_03280.
4. Molybdopterin <=> Adenylated molybdopterin. ATP + Molybdopterin <=> Diphosphate + Adenylated molybdopterin (R09726, EC 2.7.7.75). Catalysed by molybdopterin adenylyltransferase: mogA (AUTU_30040).
5. Adenylated molybdopterin <=> Molybdoenzyme molybdenum cofactor. Adenylated molybdopterin + Molybdate <=> Molybdoenzyme molybdenum cofactor + AMP + H2O (R09735, EC 2.10.1.1). Catalysed by molybdopterin molybdotransferase: AUTU_03240.

## Adenine ribonucleotide degradation, AMP => Urate (module M00958, partly present)
1. AMP <=> IMP. Reaction R00181. No gene is listed for this step.
2. IMP <=> Inosine. IMP + H2O <=> Inosine + Orthophosphate (R01126, EC 3.1.3.5). Catalysed by 5'-nucleotidase: AUTU_22940; 5'/3'-nucleotidase: surE (AUTU_16490).
3. From the substrate of step 1: AMP <=> Adenosine. AMP + H2O <=> Adenosine + Orthophosphate (R00183, EC 3.1.3.5). Catalysed by 5'-nucleotidase: AUTU_22940; 5'/3'-nucleotidase: surE.
4. Adenosine <=> Inosine. Adenosine + H2O <=> Inosine + Ammonia (R01560, EC 3.5.4.4). Catalysed by purine-nucleoside/S-methyl-5'-thioadenosine phosphorylase / adenosine deaminase: AUTU_08570.
5. Inosine <=> Hypoxanthine. Inosine + Orthophosphate <=> Hypoxanthine + alpha-D-Ribose 1-phosphate (R01863, EC 2.4.2.1). Catalysed by purine-nucleoside phosphorylase: deoD (AUTU_47410); purine-nucleoside/S-methyl-5'-thioadenosine phosphorylase / adenosine deaminase: AUTU_08570.
6. Hypoxanthine <=> Xanthine. Reaction R01768 or R01769. No gene is listed for this step.
7. Xanthine <=> Urate. Reaction R02103 or R02107. No gene is listed for this step.

## UDP-MurNAc biosynthesis, Fru-6P => UDP-MurNAc (module M00995, partly present)
1. D-Fructose 6-phosphate <=> D-Glucosamine 6-phosphate. L-Glutamine + D-Fructose 6-phosphate <=> L-Glutamate + D-Glucosamine 6-phosphate (R00768, EC 2.6.1.16). Catalysed by glutamine---fructose-6-phosphate transaminase (isomerizing): glmS (AUTU_38100).
2. D-Glucosamine 6-phosphate <=> alpha-D-Glucosamine 1-phosphate. Reaction R02060. No gene is listed for this step.
3. alpha-D-Glucosamine 1-phosphate <=> N-Acetyl-alpha-D-glucosamine 1-phosphate. Reaction R05332. No gene is listed for this step.
4. N-Acetyl-alpha-D-glucosamine 1-phosphate <=> UDP-N-acetyl-alpha-D-glucosamine. Reaction R00416. No gene is listed for this step.
5. UDP-N-acetyl-alpha-D-glucosamine <=> UDP-N-acetyl-3-(1-carboxyvinyl)-D-glucosamine. Phosphoenolpyruvate + UDP-N-acetyl-alpha-D-glucosamine <=> UDP-N-acetyl-3-(1-carboxyvinyl)-D-glucosamine + Orthophosphate (R00660, EC 2.5.1.7). Catalysed by UDP-N-acetylglucosamine 1-carboxyvinyltransferase: murA (AUTU_11870).
6. UDP-N-acetyl-3-(1-carboxyvinyl)-D-glucosamine <=> UDP-N-acetylmuramate. UDP-N-acetylmuramate + NAD+ <=> UDP-N-acetyl-3-(1-carboxyvinyl)-D-glucosamine + NADH + H+ (R03191, EC 1.3.1.98). Catalysed by UDP-N-acetylmuramate dehydrogenase: murB (AUTU_09150), AUTU_34500. Alternatively: UDP-N-acetylmuramate + NADP+ <=> UDP-N-acetyl-3-(1-carboxyvinyl)-D-glucosamine + NADPH + H+ (R03192, EC 1.3.1.98). Catalysed by UDP-N-acetylmuramate dehydrogenase: murB, AUTU_34500.

## Phenylalanine biosynthesis, chorismate => phenylpyruvate => phenylalanine (module M00024, partly present)
1. Chorismate <=> Prephenate (R01715, EC 5.4.99.5). Catalysed by chorismate mutase: AUTU_15140; chorismate mutase / prephenate dehydratase: pheA (AUTU_38230).
2. Prephenate <=> Phenylpyruvate. Prephenate <=> Phenylpyruvate + H2O + CO2 (R01373, EC 4.2.1.51). Catalysed by chorismate mutase / prephenate dehydratase: pheA.
3. Phenylpyruvate <=> L-Phenylalanine. L-Phenylalanine + 2-Oxoglutarate <=> Phenylpyruvate + L-Glutamate (R00694, EC 2.6.1.1, 2.6.1.9). Catalysed by aspartate aminotransferase: AUTU_02810; histidinol-phosphate aminotransferase: hisC.

## Tyrosine biosynthesis, chorismate => HPP => tyrosine (module M00025, partly present)
1. Chorismate <=> Prephenate. Reaction R01715 (AUTU_15140, pheA), as in step 1 of module M00024.
2. Prephenate <=> 3-(4-Hydroxyphenyl)pyruvate. Prephenate + NAD+ <=> 3-(4-Hydroxyphenyl)pyruvate + CO2 + NADH + H+ (R01728, EC 1.3.1.12). Catalysed by prephenate dehydrogenase: tyrA (AUTU_17380).
3. 3-(4-Hydroxyphenyl)pyruvate <=> L-Tyrosine. L-Tyrosine + 2-Oxoglutarate <=> 3-(4-Hydroxyphenyl)pyruvate + L-Glutamate (R00734, EC 2.6.1.1, 2.6.1.9). Catalysed by aspartate aminotransferase: AUTU_02810; histidinol-phosphate aminotransferase: hisC.

## GABA (gamma-Aminobutyrate) shunt (module M00027, partly present)
1. L-Glutamate <=> 4-Aminobutanoate. L-Glutamate <=> 4-Aminobutanoate + CO2 (R00261, EC 4.1.1.15). Catalysed by glutamate decarboxylase: gadB.
2. 4-Aminobutanoate <=> Succinate semialdehyde. Reaction R01648 or R10178. No gene is listed for this step.
3. Succinate semialdehyde <=> Succinate. Succinate semialdehyde + NAD+ + H2O <=> Succinate + NADH + H+ (R00713, EC 1.2.1.16). Catalysed by succinate-semialdehyde dehydrogenase / glutarate-semialdehyde dehydrogenase: AUTU_23210, AUTU_28400. Alternatively: Succinate semialdehyde + NADP+ + H2O <=> Succinate + NADPH + H+ (R00714, EC 1.2.1.16, 1.2.1.79). Catalysed by succinate-semialdehyde dehydrogenase / glutarate-semialdehyde dehydrogenase: AUTU_23210, AUTU_28400.

## Coenzyme M biosynthesis (module M00358, partly present)
1. Phosphoenolpyruvate <=> (2R)-O-Phospho-3-sulfolactate. (2R)-O-Phospho-3-sulfolactate <=> Sulfite + Phosphoenolpyruvate (R07476, EC 4.4.1.19). Catalysed by phosphosulfolactate synthase: AUTU_35270.
2. (2R)-O-Phospho-3-sulfolactate <=> (2R)-3-Sulfolactate. (2R)-O-Phospho-3-sulfolactate + H2O <=> (2R)-3-Sulfolactate + Orthophosphate (R05789, EC 3.1.3.71). Catalysed by 2-phosphosulfolactate phosphatase: comB (AUTU_26020).
3. (2R)-3-Sulfolactate <=> 3-Sulfopyruvate. (2R)-3-Sulfolactate + NAD+ <=> 3-Sulfopyruvate + NADH + H+ (R07136, EC 1.1.1.337, 1.1.1.37). Catalysed by malate dehydrogenase: mdh; L-2-hydroxycarboxylate dehydrogenase (NAD+): AUTU_05100.
4. 3-Sulfopyruvate <=> Sulfoacetaldehyde. Reaction R05774. No gene is listed for this step.
5. Sulfoacetaldehyde <=> Coenzyme M. Reaction R09153. No gene is listed for this step.

## Methionine degradation (module M00035, partly present)
1. L-Methionine <=> S-Adenosyl-L-methionine. Orthophosphate + Diphosphate + S-Adenosyl-L-methionine <=> ATP + L-Methionine + H2O (R00177, EC 2.5.1.6). Catalysed by S-adenosylmethionine synthetase: metK (AUTU_05760).
2. S-Adenosyl-L-methionine <=> S-Adenosyl-L-homocysteine. S-Adenosyl-L-methionine + DNA cytosine <=> S-Adenosyl-L-homocysteine + 5-Methylcytosine in DNA (R04858, EC 2.1.1.37). Catalysed by DNA (cytosine-5)-methyltransferase 1: hpaIIM (AUTU_09490), AUTU_19410.
3. S-Adenosyl-L-homocysteine <=> L-Homocysteine. S-Adenosyl-L-homocysteine + H2O <=> Adenosine + L-Homocysteine (R00192, EC 3.13.2.1). Catalysed by adenosylhomocysteinase: ahcY (AUTU_02890).
4. L-Serine + L-Homocysteine <=> L-Cystathionine. Reaction R01290. No gene is listed for this step.

## Polyamine biosynthesis, arginine => agmatine => putrescine => spermidine (module M00133, partly present)
1. L-Arginine <=> Agmatine. L-Arginine <=> Agmatine + CO2 (R00566, EC 4.1.1.19). Catalysed by arginine decarboxylase: speA (AUTU_16900).
2. Agmatine <=> Putrescine. Agmatine + H2O <=> Putrescine + Urea (R01157, EC 3.5.3.11). Catalysed by agmatinase: AUTU_16910.
3. New starting compound: S-Adenosyl-L-methionine <=> S-Adenosylmethioninamine. Reaction R00178. No gene is listed for this step.
4. S-Adenosylmethioninamine + Putrescine <=> Spermidine. S-Adenosylmethioninamine + Putrescine <=> 5'-Methylthioadenosine + Spermidine (R01920, EC 2.5.1.16). Catalysed by spermidine synthase: AUTU_06210, speE2 (AUTU_28970).

## C4-dicarboxylic acid cycle, phosphoenolpyruvate carboxykinase type (module M00170, partly present)
1. Phosphoenolpyruvate <=> Oxaloacetate. Orthophosphate + Oxaloacetate <=> H2O + Phosphoenolpyruvate + CO2 (R00345, EC 4.1.1.31). Catalysed by phosphoenolpyruvate carboxylase: ppc (AUTU_23160).
2. Oxaloacetate <=> L-Aspartate. L-Aspartate + 2-Oxoglutarate <=> Oxaloacetate + L-Glutamate (R00355, EC 2.6.1.1). Catalysed by aspartate aminotransferase: AUTU_02810.
3. L-Aspartate <=> Oxaloacetate. Reaction R00355 (AUTU_02810), as in step 2 of module M00170.
4. Oxaloacetate <=> Phosphoenolpyruvate. Reaction R00341 (pckA2), as in step 1 of module M00003.

## Assimilatory sulfate reduction, sulfate => H2S (module M00176, partly present)
1. Sulfate <=> Adenylyl sulfate. ATP + Sulfate <=> Diphosphate + Adenylyl sulfate (R00529, EC 2.7.7.4). Catalysed by sulfate adenylyltransferase subunit 1: cysN (AUTU_34350); sulfate adenylyltransferase subunit 2: cysD_2 (AUTU_34360).
2. Adenylyl sulfate <=> 3'-Phosphoadenylyl sulfate. ATP + Adenylyl sulfate <=> ADP + 3'-Phosphoadenylyl sulfate (R00509, EC 2.7.1.25). Catalysed by adenylylsulfate kinase: cysC (AUTU_34370).
3. 3'-Phosphoadenylyl sulfate <=> Sulfite. Thioredoxin + 3'-Phosphoadenylyl sulfate <=> Thioredoxin disulfide + Sulfite + Adenosine 3',5'-bisphosphate (R02021, EC 1.8.4.8). Catalysed by phosphoadenosine phosphosulfate reductase: AUTU_11500.
4. Sulfite <=> Hydrogen sulfide. Reaction R00858 or R00859. No gene is listed for this step.

## Isoleucine biosynthesis, pyruvate => 2-oxobutanoate (module M00535, partly present)
1. Pyruvate <=> (R)-2-Methylmalate. Reaction R07399. No gene is listed for this step.
2. (R)-2-Methylmalate <=> 2-Methylmaleate. (R)-2-Methylmalate <=> 2-Methylmaleate + H2O (R03896, EC 4.2.1.35). Catalysed by 3-isopropylmalate/(R)-2-methylmalate dehydratase large subunit: leuC; 3-isopropylmalate/(R)-2-methylmalate dehydratase small subunit: AUTU_02140.
3. 2-Methylmaleate <=> D-erythro-3-Methylmalate. 2-Methylmaleate + H2O <=> D-erythro-3-Methylmalate (R03898, EC 4.2.1.35). Catalysed by 3-isopropylmalate/(R)-2-methylmalate dehydratase large subunit: leuC; 3-isopropylmalate/(R)-2-methylmalate dehydratase small subunit: AUTU_02140.
4. D-erythro-3-Methylmalate <=> 2-Oxobutanoate. 2-Oxobutanoate + CO2 + NADH + H+ <=> D-erythro-3-Methylmalate + NAD+ (R00994, EC 1.1.1.85). Catalysed by 3-isopropylmalate dehydrogenase: leuB_1.

## Dissimilatory nitrate reduction, nitrate => ammonia (module M00530, partly present)
1. Nitrate <=> Nitrite. Nitrite + Acceptor + H2O <=> Nitrate + Reduced acceptor (R00798, EC 1.7.99.-). Catalysed by nitrate reductase (cytochrome): napA (AUTU_35440), AUTU_38260. Alternatively: 2 Ferrocytochrome + Nitrate <=> 2 Ferricytochrome + Nitrite + H2O (R03071, EC 1.9.6.1). Catalysed by nitrate reductase (cytochrome): napA, AUTU_38260.
2. Nitrite <=> Ammonia. Ammonia + 2 H2O + 6 Ferricytochrome c <=> Nitrite + 6 Ferrocytochrome c + 6 H+ (R05712, EC 1.7.2.2). Catalysed by nitrite reductase (cytochrome c-552): nrfA (AUTU_23300); cytochrome c nitrite reductase small subunit: AUTU_23290.

## Trehalose biosynthesis, D-glucose-1P => trehalose (module M00565, partly present)
1. D-Glucose 1-phosphate <=> ADP-glucose. Reaction R00948. No gene is listed for this step.
2. ADP-glucose <=> Amylose. ADP-glucose + Amylose <=> ADP + Amylose (R02421, EC 2.4.1.21). Catalysed by starch synthase: AUTU_38120.
3. Amylose <=> Starch (R02110, EC 2.4.1.18). Catalysed by 1,4-alpha-glucan branching enzyme: glgB (AUTU_02230).
4. Starch <=> Maltodextrin. Starch + n H2O <=> (n+1) Maltodextrin (R11261, EC 3.2.1.68). Catalysed by isoamylase: glgX-1 (AUTU_21650).
5. Maltodextrin <=> 1-alpha-D-[(1->4)-alpha-D-Glucosyl](n-1)-alpha-D-glucopyranoside. Reaction R01824. No gene is listed for this step.
6. 1-alpha-D-[(1->4)-alpha-D-Glucosyl](n-1)-alpha-D-glucopyranoside <=> alpha,alpha-Trehalose. Reaction R11256. No gene is listed for this step.

## Hydroxyproline degradation, trans-4-hydroxy-L-proline => 2-oxoglutarate (module M00948, partly present)
1. Hydroxyproline <=> cis-4-Hydroxy-D-proline (R03296, EC 5.1.1.8). Catalysed by 4-hydroxyproline epimerase: AUTU_03390.
2. cis-4-Hydroxy-D-proline <=> 1-Pyrroline-4-hydroxy-2-carboxylate. Reaction R11428. No gene is listed for this step.
3. 1-Pyrroline-4-hydroxy-2-carboxylate <=> 2,5-Dioxopentanoate. 1-Pyrroline-4-hydroxy-2-carboxylate + H2O <=> 2,5-Dioxopentanoate + Ammonia (R02280, EC 3.5.4.22). Catalysed by 1-pyrroline-4-hydroxy-2-carboxylate deaminase: AUTU_03360.
4. 2,5-Dioxopentanoate <=> 2-Oxoglutarate. 2,5-Dioxopentanoate + NADP+ + H2O <=> 2-Oxoglutarate + NADPH + H+ (R00264, EC 1.2.1.26). Catalysed by 2,5-dioxopentanoate dehydrogenase: aldH (AUTU_03370).

## Thiamine salvage pathway, HMP/HET => TMP (module M00899, partly present)
1. 5-(2-Hydroxyethyl)-4-methylthiazole <=> 4-Methyl-5-(2-phosphooxyethyl)thiazole. Reaction R04448. No gene is listed for this step.
2. New starting compound: 4-Amino-5-hydroxymethyl-2-methylpyrimidine <=> 4-Amino-2-methyl-5-(phosphooxymethyl)pyrimidine. ATP + 4-Amino-5-hydroxymethyl-2-methylpyrimidine <=> ADP + 4-Amino-2-methyl-5-(phosphooxymethyl)pyrimidine (R03471, EC 2.7.1.49). Catalysed by hydroxymethylpyrimidine/phosphomethylpyrimidine kinase: AUTU_07640.
3. 4-Amino-2-methyl-5-(phosphooxymethyl)pyrimidine <=> 4-Amino-5-hydroxymethyl-2-methylpyrimidine diphosphate. Reaction R04509 (AUTU_07640), as in step 7 of module M00127.
4. 4-Amino-5-hydroxymethyl-2-methylpyrimidine diphosphate + 4-Methyl-5-(2-phosphooxyethyl)thiazole <=> Thiamin monophosphate. 4-Amino-5-hydroxymethyl-2-methylpyrimidine diphosphate + 4-Methyl-5-(2-phosphooxyethyl)thiazole <=> Diphosphate + Thiamin monophosphate (R03223, EC 2.5.1.3). Catalysed by thiamine-phosphate pyrophosphorylase: AUTU_47500, thiE.

## CMP-Pse5Ac7Ac biosynthesis, UDP-GlcNAc => CMP-Pse5Ac7Ac (module M01007, partly present)
1. UDP-N-acetyl-alpha-D-glucosamine <=> UDP-2-acetamido-2,6-dideoxy-beta-L-arabino-hexos-4-ulose. UDP-N-acetyl-alpha-D-glucosamine <=> UDP-2-acetamido-2,6-dideoxy-beta-L-arabino-hexos-4-ulose + H2O (R09697, EC 4.2.1.115). Catalysed by UDP-N-acetylglucosamine 4,6-dehydratase: AUTU_44470.
2. UDP-2-acetamido-2,6-dideoxy-beta-L-arabino-hexos-4-ulose <=> UDP-4-amino-4,6-dideoxy-N-acetyl-beta-L-altrosamine. Reaction R09825. No gene is listed for this step.
3. UDP-4-amino-4,6-dideoxy-N-acetyl-beta-L-altrosamine <=> UDP-2,4-bis(acetamido)-2,4,6-trideoxy-beta-L-altropyranose. Reaction R09842. No gene is listed for this step.
4. UDP-2,4-bis(acetamido)-2,4,6-trideoxy-beta-L-altropyranose <=> 2,4-Bis(acetamido)-2,4,6-trideoxy-beta-L-altropyranose. Reaction R09834. No gene is listed for this step.
5. 2,4-Bis(acetamido)-2,4,6-trideoxy-beta-L-altropyranose <=> Pseudaminic acid. 2,4-Bis(acetamido)-2,4,6-trideoxy-beta-L-altropyranose + Phosphoenolpyruvate + H2O <=> Pseudaminic acid + Orthophosphate (R09841, EC 2.5.1.97). Catalysed by pseudaminic acid synthase: AUTU_44530.
6. Pseudaminic acid <=> CMP-pseudaminic acid. Pseudaminic acid + CTP <=> CMP-pseudaminic acid + Diphosphate (R09843, EC 2.7.7.81). Catalysed by pseudaminic acid cytidylyltransferase: rkpN (AUTU_44490).

## Glutathione biosynthesis, glutamate => glutathione (module M00118, partly present)
1. L-Glutamate <=> gamma-L-Glutamyl-L-cysteine. ATP + L-Glutamate + L-Cysteine <=> ADP + Orthophosphate + gamma-L-Glutamyl-L-cysteine (R00894, EC 6.3.2.2). Catalysed by glutamate---cysteine ligase: gshAB (AUTU_22760).
2. gamma-L-Glutamyl-L-cysteine <=> Glutathione. ATP + gamma-L-Glutamyl-L-cysteine + Glycine <=> ADP + Orthophosphate + Glutathione (R00497, EC 6.3.2.3). Catalysed by glutamate---cysteine ligase / glutathione synthase: gshAB.

## Propanoyl-CoA metabolism, propanoyl-CoA => succinyl-CoA (module M00741, partly present)
1. Propanoyl-CoA <=> (S)-Methylmalonyl-CoA. Reaction R01859. No gene is listed for this step.
2. (S)-Methylmalonyl-CoA <=> (R)-Methylmalonyl-CoA. (R)-Methylmalonyl-CoA <=> (S)-Methylmalonyl-CoA (R02765, EC 5.1.99.1). Catalysed by methylmalonyl-CoA/ethylmalonyl-CoA epimerase: AUTU_26330.
3. (R)-Methylmalonyl-CoA <=> Succinyl-CoA (R00833, EC 5.4.99.2). Catalysed by methylmalonyl-CoA mutase: AUTU_26390, mutB (AUTU_26400).

## Glycogen degradation, glycogen => glucose-6P (module M00855, partly present)
1. Starch <=> D-Glucose 1-phosphate. Starch + Orthophosphate <=> Amylose + D-Glucose 1-phosphate (R02111, EC 2.4.1.1). Catalysed by glycogen phosphorylase: AUTU_00250, AUTU_40680; 4-alpha-glucanotransferase: AUTU_34680.
2. D-Glucose 1-phosphate <=> D-Glucose 6-phosphate (R08639, EC 5.4.2.2). Catalysed by phosphoglucomutase: AUTU_15190.

## Guanine ribonucleotide degradation, GMP => Urate (module M00959, partly present)
1. GMP <=> Guanosine. GMP + H2O <=> Guanosine + Orthophosphate (R01227, EC 3.1.3.5). Catalysed by 5'-nucleotidase: AUTU_22940; 5'/3'-nucleotidase: surE.
2. Guanosine <=> Guanine. Guanosine + Orthophosphate <=> Guanine + alpha-D-Ribose 1-phosphate (R02147, EC 2.4.2.1). Catalysed by purine-nucleoside phosphorylase: deoD; purine-nucleoside/S-methyl-5'-thioadenosine phosphorylase / adenosine deaminase: AUTU_08570.
3. Guanine <=> Xanthine. Reaction R01676. No gene is listed for this step.
4. Xanthine <=> Urate. Reaction R02103 or R02107. No gene is listed for this step.

## GDP-DDmanHep biosynthesis, sedoheptulose-7P => GDP-DDmanHep (module M01028, partly present)
1. Sedoheptulose 7-phosphate <=> D-glycero-alpha-D-manno-Heptose 7-phosphate (R09769, EC 5.3.1.28). Catalysed by D-sedoheptulose 7-phosphate isomerase: gmhA.
2. D-glycero-alpha-D-manno-Heptose 7-phosphate <=> D-glycero-alpha-D-manno-Heptose 1,7-bisphosphate. Reaction R09770. No gene is listed for this step.
3. D-glycero-alpha-D-manno-Heptose 1,7-bisphosphate <=> D-glycero-alpha-D-manno-Heptose 1-phosphate. D-glycero-alpha-D-manno-Heptose 1,7-bisphosphate + H2O <=> D-glycero-alpha-D-manno-Heptose 1-phosphate + Orthophosphate (R09771, EC 3.1.3.83). Catalysed by D-glycero-D-manno-heptose 1,7-bisphosphate phosphatase: gmhB.
4. D-glycero-alpha-D-manno-Heptose 1-phosphate <=> GDP-D-glycero-alpha-D-manno-heptose. Reaction R09772. No gene is listed for this step.

## UDP-GalNAcA biosynthesis, UDP-GlcNAc => UDP-GalNAcA (module M01036, partly present)
1. UDP-N-acetyl-alpha-D-glucosamine <=> UDP-N-acetyl-2-amino-2-deoxy-D-glucuronate. UDP-N-acetyl-alpha-D-glucosamine + 2 NAD+ + H2O <=> UDP-N-acetyl-2-amino-2-deoxy-D-glucuronate + 2 NADH + 2 H+ (R00421, EC 1.1.1.136). Catalysed by UDP-N-acetyl-D-glucosamine/UDP-N-acetyl-D-galactosamine dehydrogenase: AUTU_44430.
2. UDP-N-acetyl-2-amino-2-deoxy-D-glucuronate <=> UDP-N-acetyl-D-galactosaminuronic acid. Reaction R08706. No gene is listed for this step.
3. From the substrate of step 1: UDP-N-acetyl-alpha-D-glucosamine <=> UDP-N-acetyl-D-galactosamine. Reaction R00418. No gene is listed for this step.
4. UDP-N-acetyl-D-galactosamine <=> UDP-N-acetyl-D-galactosaminuronic acid. UDP-N-acetyl-D-galactosamine + 2 NAD+ + H2O <=> UDP-N-acetyl-D-galactosaminuronic acid + 2 NADH + 2 H+ (R06894, EC 1.1.1.-). Catalysed by UDP-N-acetyl-D-glucosamine/UDP-N-acetyl-D-galactosamine dehydrogenase: AUTU_44430.

## Zeaxanthin biosynthesis, lycopene => beta-carotene => zeaxanthin (module M01045, partly present)
1. Lycopene <=> gamma-Carotene. Reaction R05341. No gene is listed for this step.
2. gamma-Carotene <=> beta-Carotene. Reaction R03824. No gene is listed for this step.
3. beta-Carotene => beta-Cryptoxanthin. beta-Carotene + 2 Reduced ferredoxin + H+ + Oxygen <=> beta-Cryptoxanthin + 2 Oxidized ferredoxin + H2O (R07558, EC 1.14.15.24). Catalysed by beta-carotene 3-hydroxylase: crtZ (AUTU_23730).
4. beta-Cryptoxanthin => Zeaxanthin. beta-Cryptoxanthin + 2 Reduced ferredoxin + H+ + Oxygen <=> Zeaxanthin + 2 Oxidized ferredoxin + H2O (R07559, EC 1.14.15.24). Catalysed by beta-carotene 3-hydroxylase: crtZ.

## Further reactions
  (S)-3-Hydroxyhexadecanoyl-CoA <=> 3-Oxopalmitoyl-CoA. (S)-3-Hydroxyhexadecanoyl-CoA + NAD+ <=> 3-Oxopalmitoyl-CoA + NADH + H+ (R04737, EC 1.1.1.35). Catalysed by 3-hydroxyacyl-CoA dehydrogenase: AUTU_02720.
  3-Oxopalmitoyl-CoA <=> Tetradecanoyl-CoA + Acetyl-CoA. Tetradecanoyl-CoA + Acetyl-CoA <=> CoA + 3-Oxopalmitoyl-CoA (R03991, EC 2.3.1.16). Catalysed by acetyl-CoA acyltransferase: AUTU_02710.
  (S)-3-Hydroxytetradecanoyl-CoA <=> 3-Oxotetradecanoyl-CoA. (S)-3-Hydroxytetradecanoyl-CoA + NAD+ <=> 3-Oxotetradecanoyl-CoA + NADH (R04739, EC 1.1.1.35). Catalysed by 3-hydroxyacyl-CoA dehydrogenase: AUTU_02720.
  3-Oxotetradecanoyl-CoA <=> Lauroyl-CoA + Acetyl-CoA. Lauroyl-CoA + Acetyl-CoA <=> CoA + 3-Oxotetradecanoyl-CoA (R03858, EC 2.3.1.16). Catalysed by acetyl-CoA acyltransferase: AUTU_02710.
  (S)-3-Hydroxydodecanoyl-CoA <=> 3-Oxododecanoyl-CoA. (S)-3-Hydroxydodecanoyl-CoA + NAD+ <=> 3-Oxododecanoyl-CoA + NADH + H+ (R04741, EC 1.1.1.35). Catalysed by 3-hydroxyacyl-CoA dehydrogenase: AUTU_02720.
  3-Oxododecanoyl-CoA <=> Decanoyl-CoA + Acetyl-CoA. Decanoyl-CoA + Acetyl-CoA <=> CoA + 3-Oxododecanoyl-CoA (R04742, EC 2.3.1.16). Catalysed by acetyl-CoA acyltransferase: AUTU_02710.
  (S)-Hydroxydecanoyl-CoA <=> 3-Oxodecanoyl-CoA. (S)-Hydroxydecanoyl-CoA + NAD+ <=> 3-Oxodecanoyl-CoA + NADH + H+ (R04743, EC 1.1.1.35). Catalysed by 3-hydroxyacyl-CoA dehydrogenase: AUTU_02720.
  3-Oxodecanoyl-CoA <=> Octanoyl-CoA + Acetyl-CoA. Octanoyl-CoA + Acetyl-CoA <=> CoA + 3-Oxodecanoyl-CoA (R03778, EC 2.3.1.16). Catalysed by acetyl-CoA acyltransferase: AUTU_02710.
  (S)-3-Hydroxyoctanoyl-CoA <=> 3-Oxooctanoyl-CoA. (S)-3-Hydroxyoctanoyl-CoA + NAD+ <=> 3-Oxooctanoyl-CoA + NADH + H+ (R04745, EC 1.1.1.35). Catalysed by 3-hydroxyacyl-CoA dehydrogenase: AUTU_02720.
  3-Oxooctanoyl-CoA <=> Hexanoyl-CoA + Acetyl-CoA. Hexanoyl-CoA + Acetyl-CoA <=> CoA + 3-Oxooctanoyl-CoA (R04747, EC 2.3.1.16). Catalysed by acetyl-CoA acyltransferase: AUTU_02710.
  (S)-Hydroxyhexanoyl-CoA <=> 3-Oxohexanoyl-CoA. (S)-Hydroxyhexanoyl-CoA + NAD+ <=> 3-Oxohexanoyl-CoA + NADH + H+ (R04748, EC 1.1.1.35). Catalysed by 3-hydroxyacyl-CoA dehydrogenase: AUTU_02720.
  3-Oxohexanoyl-CoA <=> Butanoyl-CoA + Acetyl-CoA. Acetyl-CoA + Butanoyl-CoA <=> CoA + 3-Oxohexanoyl-CoA (R01177, EC 2.3.1.16). Catalysed by acetyl-CoA acyltransferase: AUTU_02710.
  Crotonoyl-CoA <=> (S)-3-Hydroxybutanoyl-CoA. (S)-3-Hydroxybutanoyl-CoA <=> Crotonoyl-CoA + H2O (R03026, EC 4.2.1.150). Catalysed by short-chain-enoyl-CoA hydratase: crt (AUTU_02400).
  (S)-3-Hydroxybutanoyl-CoA <=> Acetoacetyl-CoA. (S)-3-Hydroxybutanoyl-CoA + NAD+ <=> Acetoacetyl-CoA + NADH + H+ (R01975, EC 1.1.1.35). Catalysed by 3-hydroxyacyl-CoA dehydrogenase: AUTU_02720.
  Acetoacetyl-CoA <=> Acetyl-CoA. 2 Acetyl-CoA <=> CoA + Acetoacetyl-CoA (R00238, EC 2.3.1.16). Catalysed by acetyl-CoA acyltransferase: AUTU_02710.
  Propenoyl-CoA <=> Propanoyl-CoA. Propanoyl-CoA + NADP+ <=> Propenoyl-CoA + NADPH + H+ (R00919, EC 1.3.1.-). Catalysed by acrylyl-CoA reductase (NADPH): AUTU_34300.
  2-Hydroxymuconate <=> gamma-Oxalocrotonate (R03966, EC 5.3.2.6). Catalysed by 4-oxalocrotonate tautomerase: AUTU_11560.
  2-Hydroxy-5-methyl-cis,cis-muconate <=> 2-Oxo-5-methyl-cis-muconate (R05389, EC 5.3.2.6). Catalysed by 4-oxalocrotonate tautomerase: AUTU_11560.
  3-Oxo-OPC8-CoA <=> OPC6-CoA. OPC6-CoA + Acetyl-CoA <=> CoA + 3-Oxo-OPC8-CoA (R07891, EC 2.3.1.16). Catalysed by acetyl-CoA acyltransferase: AUTU_02710.
  3-Oxo-OPC6-CoA <=> OPC4-CoA. OPC4-CoA + Acetyl-CoA <=> CoA + 3-Oxo-OPC6-CoA (R07895, EC 2.3.1.16). Catalysed by acetyl-CoA acyltransferase: AUTU_02710.
  3-Oxo-OPC4-CoA <=> (+)-7-Isojasmonic acid CoA. (+)-7-Isojasmonic acid CoA + Acetyl-CoA <=> CoA + 3-Oxo-OPC4-CoA (R07899, EC 2.3.1.16). Catalysed by acetyl-CoA acyltransferase: AUTU_02710.
  (2S)-Ethylmalonyl-CoA <=> (2R)-Ethylmalonyl-CoA (R09979, EC 5.1.99.1). Catalysed by methylmalonyl-CoA/ethylmalonyl-CoA epimerase: AUTU_26330.
